SRR9222407.asm1 (Gibbons-Lab/2021_microbiome_course_data): Stickland Reaction
Organism: an organism or community that the file does not name
4 reactions and 3 genes.
The model file names no subsystems; reactions are grouped by the subsystem or pathway that their identifiers have in BiGG, VMH, KEGG or MetaCyc, so a group may be only a fragment of its pathway.

1. Branched-chain-amino-acid transaminase
   (S)-3-Methyl-2-oxopentanoate + L-Glutamate ⇌ 2-Oxoglutarate + L-Isoleucine  (cytosol)
   Genes: k141_89_1

2. D-alanine transaminase, EC 2.6.1.21
   2-Oxoglutarate + D-Alanine ⇌ D-Glutamate + Pyruvate  (cytosol)
   Genes: k141_961_12

3. OIVD2E
   (S)-3-Methyl-2-oxopentanoate + Coenzyme A + 4 H+ + Nicotinamide adenine dinucleotide → CO2 + 2-methylbutanoyl-CoA + Nicotinamide adenine dinucleotide - reduced  (cytosol)

4. VOR2bE
   3-Methyl-2-oxobutanoate + Coenzyme A + Oxidized ferredoxin → CO2 + Reduced ferredoxin + H+ + Isobutyryl-CoA  (cytosol)
   Genes: k141_852_2

Genes: k141_961_12, k141_89_1, k141_852_2